PlantCoreMetabolism v2.0.0 (sshameer/Sorghum): fattyacidbiosynthesis
Organism: an organism or community that the file does not name
60 reactions.

- NADPH + Acetoacetyl_ACPs + H+ → NADP + Beta 3 hydroxybutyryl ACPs in the plastid. RXN-9514:3-oxoacyl-[acyl-carrier protein] reductase (EC 1.1.1.100), no gene assigned.
- Beta 3 hydroxybutyryl ACPs ⇌ Crotonyl_ACPs + H2O in the plastid. 4.2.1.58-RXN:Crotonoyl-[acyl-carrier protein] hydratase, no gene assigned.
- NADH + Crotonyl_ACPs + H+ → Butanoyl_ACPs + NAD in the plastid. RXN-9657:Enoyl-[acyl-carrier protein] reductase (NADH) (EC 1.3.1.9), no gene assigned.
- Butanoyl_ACPs + MALONYL_ACP + H+ → ACP + CARBON-DIOXIDE + 3 oxo hexanoyl ACPs in the plastid. RXN-9516:3-oxoacyl-[acyl-carrier protein] synthase (EC 2.3.1.41), no gene assigned.
- H+ + NADPH + 3 oxo hexanoyl ACPs → NADP + R 3 hydroxyhexanoyl ACPs in the plastid. RXN-9518:3-oxoacyl-[acyl-carrier protein] reductase (EC 1.1.1.100), no gene assigned.
- R 3 hydroxyhexanoyl ACPs → Hex 2 enoyl ACPs + H2O in the plastid. RXN-9520:3-hydroxydecanoyl-[acyl-carrier protein] dehydratase (EC 4.2.1.59), no gene assigned.
- NADH + Hex 2 enoyl ACPs + H+ → Hexanoyl_ACPs + NAD in the plastid. RXN-9658:Enoyl-[acyl-carrier protein] reductase (NADPH, B-specific) (EC 1.3.1.9), no gene assigned.
- MALONYL_ACP + H+ + Hexanoyl_ACPs → ACP + 3 Oxo octanoyl ACPs + CARBON-DIOXIDE in the plastid. RXN-9523:3-oxoacyl-[acyl-carrier protein] synthase (EC 2.3.1.41), no gene assigned.
- 3 Oxo octanoyl ACPs + NADPH + H+ → NADP + 3 Hydroxy octanoyl ACPs in the plastid. RXN-9524:3-oxoacyl-[acyl-carrier protein] reductase (EC 1.1.1.100), no gene assigned.
- 3 Hydroxy octanoyl ACPs → 2 Octenoyl ACPs + H2O in the plastid. 4.2.1.59-RXN:3-hydroxyoctanoyl-[acyl-carrier protein] dehydratase, no gene assigned.
- H+ + 2 Octenoyl ACPs + NADH → Octanoyl_ACPs + NAD in the plastid. RXN-9659:Enoyl-[acyl-carrier protein] reductase (NADPH, B-specific) (EC 1.3.1.9), no gene assigned.
- Octanoyl_ACPs + MALONYL_ACP + H+ → 3 oxo decanoyl ACPs + CARBON-DIOXIDE + ACP in the plastid. RXN-9527:3-oxoacyl-[acyl-carrier protein] synthase (EC 2.3.1.41), no gene assigned.
- NADPH + 3 oxo decanoyl ACPs + H+ → NADP + Beta hydroxydecanoyl ACPs in the plastid. RXN-9528:3-oxoacyl-[acyl-carrier protein] reductase (EC 1.1.1.100), no gene assigned.
- Beta hydroxydecanoyl ACPs → Trans D2 decenoyl ACPs + H2O in the plastid. RXN-9655:NIL (EC 4.2.1.59), no gene assigned.
- Trans D2 decenoyl ACPs + H+ + NADH → Decanoyl_ACPs + NAD in the plastid. RXN-9660:Enoyl-[acyl-carrier protein] reductase (NADPH, B-specific) (EC 1.3.1.9), no gene assigned.
- MALONYL_ACP + H+ + Decanoyl_ACPs → ACP + CARBON-DIOXIDE + 3 oxo dodecanoyl ACPs in the plastid. RXN-9531:3-oxoacyl-[acyl-carrier protein] synthase (EC 2.3.1.41), no gene assigned.
- 3 oxo dodecanoyl ACPs + NADPH + H+ → NADP + R 3 hydroxydodecanoyl ACPs in the plastid. RXN-9532:3-oxoacyl-[acyl-carrier protein] reductase (EC 1.1.1.100), no gene assigned.
- R 3 hydroxydodecanoyl ACPs → H2O + Dodec 2 enoyl ACPs in the plastid. RXN-9533:3-hydroxyoctanoyl-[acyl-carrier protein] dehydratase (EC 4.2.1.59), no gene assigned.
- Dodec 2 enoyl ACPs + NADH + H+ → Dodecanoyl_ACPs + NAD in the plastid. RXN-9661:Enoyl-[acyl-carrier protein] reductase (NADPH, B-specific) (EC 1.3.1.9), no gene assigned.
- H+ + MALONYL_ACP + Dodecanoyl_ACPs → ACP + 3 oxo myristoyl ACPs + CARBON-DIOXIDE in the plastid. RXN-9535:3-oxoacyl-[acyl-carrier protein] synthase (EC 2.3.1.41), no gene assigned.
- 3 oxo myristoyl ACPs + NADPH + H+ → NADP + R 3 hydroxymyristoyl ACPs in the plastid. RXN-9536:3-oxoacyl-[acyl-carrier protein] reductase (EC 1.1.1.100), no gene assigned.
- R 3 hydroxymyristoyl ACPs → Tetradec 2 enoyl ACPs + H2O in the plastid. RXN-9537:3-hydroxyoctanoyl-[acyl-carrier protein] dehydratase (EC 4.2.1.59), no gene assigned.
- Tetradec 2 enoyl ACPs + NADH + H+ → Myristoyl_ACPs + NAD in the plastid. RXN-9662:Enoyl-[acyl-carrier protein] reductase (NADPH, B-specific) (EC 1.3.1.9), no gene assigned.
- Myristoyl_ACPs + MALONYL_ACP + H+ → ACP + CARBON-DIOXIDE + 3 oxo palmitoyl ACPs in the plastid. RXN-9539:3-oxoacyl-[acyl-carrier protein] synthase (EC 2.3.1.41), no gene assigned.
- NADPH + 3 oxo palmitoyl ACPs + H+ → NADP + R 3 Hydroxypalmitoyl ACPs in the plastid. RXN-9540:3-oxoacyl-[acyl-carrier protein] reductase (EC 1.1.1.100), no gene assigned.
- R 3 Hydroxypalmitoyl ACPs → H2O + 2 Hexadecenoyl ACPs in the plastid. 4.2.1.61-RXN:a 3-hydroxypalmitoyl-[acyl-carrier protein] dehydratase, no gene assigned.
- NADH + 2 Hexadecenoyl ACPs + H+ → Palmitoyl_ACPs + NAD in the plastid. RXN-9663:Enoyl-[acyl-carrier protein] reductase (NADPH, B-specific) (EC 1.3.1.9), no gene assigned.
- Palmitoyl_ACPs + H2O → ACP + Palmitate + H+ in the plastid. RXN-9549:NIL (EC 3.1.2.14), no gene assigned.
- Palmitoyl_ACPs + H+ + MALONYL-COA → CARBON-DIOXIDE + 3-oxo-stearoyl-ACPs + CO-A in the plastid. RXN-9632:3-ketoacyl-[acp] synthase (EC 2.3.1.41), no gene assigned.
- NADPH + 3-oxo-stearoyl-ACPs + H+ → NADP + R-3-hydroxystearoyl-ACPs in the plastid. RXN-9633:3-oxoacyl-[acyl-carrier-protein] reductase (EC 1.1.1.100), no gene assigned.
- R-3-hydroxystearoyl-ACPs → H2O + Octadec-2-enoyl-ACPs in the plastid. RXN-9634:3-hydroxyacyl-[acyl-carrier-protein] dehydratase (EC 4.2.1.59), no gene assigned.
- NADH + Octadec-2-enoyl-ACPs + H+ → Stearoyl-ACPs + NAD in the plastid. RXN-9635:Octadec-2-enoyl-ACP reductase [NADH] (EC 1.3.1.9), no gene assigned.
- H2O + Stearoyl-ACPs → ACP + STEARIC-ACID + H+ in the plastid. RXN-9548:stearoyl ACP hydrolase (EC 3.1.2.14), no gene assigned.
- 2 Reduced_ferredoxins + OXYGEN-MOLECULE + Stearoyl-ACPs + 2 H+ → Oleoyl-ACPs + 2 H2O + 2 Oxidized_ferredoxins in the plastid. RXN-7903:stearoyl-ACP desaturase, no gene assigned.
- Oleoyl-ACPs + H2O → ACP + OLEATE-CPD + H+ in the plastid. 3.1.2.14-RXN:Oleoyl-ACP hydrolase, no gene assigned.
- Oleoyl-ACPs + 2 Reduced_ferredoxins + OXYGEN-MOLECULE + 2 H+ → Octadecadienoyl-ACP + 2 Oxidized_ferredoxins + 2 H2O in the plastid. Oleoyl-ACP desaturase, no gene assigned.
- H2O + Octadecadienoyl-ACP → ACP + Octadecadienoate + H+ in the plastid. Octadecadienoyl-ACP hydrolase (EC 3.1.2.14), no gene assigned.
- Octadecadienoyl-ACP + 2 Reduced_ferredoxins + OXYGEN-MOLECULE + 2 H+ → Octadecatrienoyl-ACP + 2 H2O + 2 Oxidized_ferredoxins in the plastid. Octadecadienoyl-ACP desaturase, no gene assigned.
- Octadecatrienoyl-ACP + H2O → LINOLENIC_ACID + ACP + H+ in the plastid. Octadecatrienoyl-ACP hydrolase (EC 3.1.2.14), no gene assigned.
- MALONYL-COA + H+ + Stearoyl-ACPs → CARBON-DIOXIDE + 3-oxo-arachidoyl-ACPs + CO-A in the plastid. RXN1G-368:3-ketoacyl-[acp] synthase (EC 2.3.1.41), no gene assigned.
- H+ + NADPH + 3-oxo-arachidoyl-ACPs → NADP + R-3-hydroxyarachidoyl-ACPs in the plastid. RXN1G-349:3-oxoacyl-[acyl-carrier-protein] reductase (EC 1.1.1.100), no gene assigned.
- R-3-hydroxyarachidoyl-ACPs → H2O + trans-delta2-arachidoyl-ACPs in the plastid. RXN1G-320:3-hydroxyacyl-[acyl-carrier-protein] dehydratase (EC 4.2.1.59), no gene assigned.
- H+ + trans-delta2-arachidoyl-ACPs + NADH → NAD + Arachidoyl-ACPs in the plastid. RXN1G-395:Trans-delta-2-arachidoyl ACP reductase [NADH] (EC 1.3.1.9), no gene assigned.
- MALONYL-COA + Arachidoyl-ACPs + H+ → CARBON-DIOXIDE + CO-A + 3-oxo-behenoyl-ACPs in the plastid. RXN1G-445:3-ketoacyl-[acp] synthase (EC 2.3.1.41), no gene assigned.
- NADPH + 3-oxo-behenoyl-ACPs + H+ → R-3-hydroxybehenoyl-ACPs + NADP in the plastid. RXN1G-469:3-oxoacyl-[acyl-carrier-protein] reductase (EC 1.1.1.100), no gene assigned.
- R-3-hydroxybehenoyl-ACPs → trans-delta2-behenoyl-ACPs + H2O in the plastid. RXN1G-363:3-hydroxyacyl-[acyl-carrier-protein] dehydratase (EC 4.2.1.59), no gene assigned.
- trans-delta2-behenoyl-ACPs + H+ + NADH → NAD + Behenoyl-ACPs in the plastid. RXN1G-488:Trans-delta-2-behenoyl ACP reductase [NADH] (EC 1.3.1.9), no gene assigned.
- Behenoyl-ACPs + H2O → ACP + DOCOSANOATE + H+ in the plastid. docosanoate biosynthesis (EC 3.1.2.14), no gene assigned.
- Arachidoyl-ACPs + H2O → ACP + ARACHIDIC_ACID + H+ in the plastid. arachidate biosynthesis (EC 3.1.2.14), no gene assigned.
- 2 Reduced_ferredoxins + Arachidoyl-ACPs + 2 H+ + OXYGEN-MOLECULE → 2 H2O + 2 Oxidized_ferredoxins + Eicosenoyl-ACP in the plastid. Arachidoyl-ACP desaturase, no gene assigned.
- H2O + Eicosenoyl-ACP → ACP + CPD-16709 + H+ in the plastid. gadoleic acid biosynthesis (EC 3.1.2.14), no gene assigned.
- Palmitoyl_ACPs + 2 H+ + 2 Reduced_ferredoxins + OXYGEN-MOLECULE → 2 H2O + Palmitoleoyl-ACP + 2 Oxidized_ferredoxins in the plastid. RXN-8389:palmitoyl-ACP desaturase (EC 1.14.19.2), no gene assigned.
- H2O + Palmitoleoyl-ACP → ACP + H+ + CPD-9245 in the plastid. hexadecenoate_biosynthesis_p (EC 3.1.2.14), no gene assigned.
- 2 Reduced_ferredoxins + OXYGEN-MOLECULE + 2 H+ + Palmitoleoyl-ACP → 2 H2O + 2 Oxidized_ferredoxins + hexadecadienoate ACP in the plastid. palmitoleoyl-ACP desaturase, no gene assigned.
- H2O + hexadecadienoate ACP → ACP + CPD-17412 + H+ in the plastid. hexadecadienoate biosynthesis (EC 3.1.2.14), no gene assigned.
- 2 H+ + 2 Reduced_ferredoxins + hexadecadienoate ACP + OXYGEN-MOLECULE → hexadecatrienoate ACP + 2 Oxidized_ferredoxins + 2 H2O in the plastid. hexadecadienoate ACP desaturase, no gene assigned.
- H2O + hexadecatrienoate ACP → ACP + CPD-17291 + H+ in the plastid. hexadecatrienoate biosynthesis (EC 3.1.2.14), no gene assigned.
- 0.82 UTP + 0.18 UTP + GLC-1-P ⇌ UDP_GLUCOSE + 0.55 PPi + 1.63 H+ + 0.45 bPPI in the plastid. GLUC1PURIDYLTRANS-RXN:UTP--glucose-1-phosphate uridylyltransferase (EC 2.7.7.9), no gene assigned.
- UDP_GLUCOSE + Sulfite + H+ → H2O + UDP-SULFOQUINOVOSE in the plastid. RXN-1223:UDP-sulfoquinovose synthase (EC 3.13.1.1), no gene assigned.
- 1,2-Diacyl-sn-glycerol + UDP-SULFOQUINOVOSE → SULFOQUINOVOSYLDIACYLGLYCEROL + UDP + H+ in the plastid. RXN-1224:UDP-sulfoquinovose synthase (EC 2.4.1.-), no gene assigned.